Achromobacter xylosoxidans GCA_001299195.1 (cristalzucsd/Achromobacter_xylosoxidans): Murein Recycling
Organism: Achromobacter xylosoxidans
32 reactions and 25 genes.
The model file names no subsystems; reactions are grouped by the subsystem or pathway that their identifiers have in BiGG, VMH, KEGG or MetaCyc, so a group may be only a fragment of its pathway.

1. Murein D,D-endopeptidase (murein5px4p) (periplasm) (MDDEP3pp)
   H2O + Two disacharide linked murein units, pentapeptide crosslinked tetrapeptide (A2pm->D-ala) (middle of chain) => Two linked disacharide pentapeptide and tetrapeptide murein units (uncrosslinked, middle of chain)  (periplasm)
   Genes: G_CUI48234__46__1 [CUI48234.1] or G_CUJ18025__46__1 [CUJ18025.1] or G_CUI85295__46__1 [CUI85295.1] or G_CUJ23884__46__1 [CUJ23884.1]

2. Murein D,D-endopeptidase (murein4px4px4p) (periplasm) (MDDEP4pp)
   H2O + Three disacharide linked murein units (tetrapeptide crosslinked tetrapeptide (A2pm->D-ala) & tetrapeptide corsslinked tetrapeptide (A2pm->D-ala)) (middle of chain) => Three disacharide linked murein units (tetrapeptide crosslinked tetrapeptide (A2pm->D-ala), one uncrosslinked tetrapaptide) (middle of chain)  (periplasm)
   Genes: G_CUI48234__46__1 [CUI48234.1] or G_CUJ18025__46__1 [CUJ18025.1] or G_CUI85295__46__1 [CUI85295.1] or G_CUJ23884__46__1 [CUJ23884.1]

3. Murein lytic transglycosylase (murein4px4p4p) (periplasm) (MLTGY4pp)
   Three disacharide linked murein units (tetrapeptide crosslinked tetrapeptide (A2pm->D-ala), one uncrosslinked tetrapaptide) (middle of chain) => N-Acetyl-D-glucosamine(anhydrous)N-Acetylmuramyl-tetrapeptide + Two disacharide linked murein units, tetrapeptide corsslinked tetrapeptide (A2pm->D-ala) (middle of chain)  (periplasm)
   Genes: G_CUJ26671__46__1 [CUJ26671.1] or G_CUJ22550__46__1 [CUJ22550.1] or G_CUJ20405__46__1 [CUJ20405.1] or G_CUJ45079__46__1 [CUJ45079.1]

4. GlcNAc-anhMurNAc tetrapeptide transport in via proton symport (periplasm) (AGM4Pt2pp)
   H+ [periplasm] + N-Acetyl-D-glucosamine(anhydrous)N-Acetylmuramyl-tetrapeptide [periplasm] => H+ [cytoplasm] + N-Acetyl-D-glucosamine(anhydrous)N-Acetylmuramyl-tetrapeptide [cytoplasm]
   Genes: G_CUJ05945__46__1 [CUJ05945.1]

5. N-Acetyl-D-glucosamine(anhydrous)N-Acetylmuramyl-tetrapeptide L,D-carboxypeptidase (AGM4PCP)
   N-Acetyl-D-glucosamine(anhydrous)N-Acetylmuramyl-tetrapeptide + H2O => N-Acetyl-D-glucosamine(anhydrous)N-Acetylmuramyl-tripeptide + D-Alanine  (cytoplasm)
   Genes: G_CUI47058__46__1 [CUI47058.1]

6. N-Acetyl-D-glucosamine(anhydrous)N-Acetylmuramyl-tripeptide beta -1,4-N-acetylglucosaminidase (AGM3PH)
   N-Acetyl-D-glucosamine(anhydrous)N-Acetylmuramyl-tripeptide + H2O => 1,6-anhydrous-N-Acetylmuramyl-tripeptide + N-Acetyl-D-glucosamine  (cytoplasm)
   Genes: G_CUJ29207__46__1 [CUJ29207.1]

7. Anhydrous-N-Acetylmuramyl-tripeptide amidase (AM3PA)
   1,6-anhydrous-N-Acetylmuramyl-tripeptide + H2O => 1,6-anhydrous-N-Acetylmuramate + L-alanine-D-glutamate-meso-2,6-diaminoheptanedioate  (cytoplasm)
   Genes: G_CUI61128__46__1 [CUI61128.1]

8. UDP-N-acetylmuramate:L-alanyl-gamma-D-glutamyl-meso-diaminopimelate ligase (UM3PL)
   UDP-N-acetylmuramate + ATP + L-alanine-D-glutamate-meso-2,6-diaminoheptanedioate => H+ + ADP + Phosphate + UDP-N-acetylmuramoyl-L-alanyl-D-gamma-glutamyl-meso-2,6-diaminopimelate  (cytoplasm)
   Genes: G_CUJ41384__46__1 [CUJ41384.1]

9. L-alanyl-gamma-D-glutamyl-meso-diaminopimelate hydrolase (LADGMDH)
   H2O + L-alanine-D-glutamate-meso-2,6-diaminoheptanedioate => Meso-2,6-Diaminoheptanedioate + L-alanine-D-glutamate  (cytoplasm)
   Genes: G_CUI53584__46__1 [CUI53584.1]

10. 1,6-anhydrous-N-Acetylmuramate kinase (ANHMK)
   ATP + H2O + 1,6-anhydrous-N-Acetylmuramate => H+ + N-acetylmuramate 6-phosphate + ADP  (cytoplasm)
   Genes: G_CUJ19064__46__1 [CUJ19064.1]

11. N-Acetyl-D-glucosamine(anhydrous)N-Acetylmuramyl-tripeptide amidase (AGM3PA)
   N-Acetyl-D-glucosamine(anhydrous)N-Acetylmuramyl-tripeptide + H2O => N-Acetyl-D-glucosamine(anhydrous)N-Acetylmuramic acid + L-alanine-D-glutamate-meso-2,6-diaminoheptanedioate  (cytoplasm)
   Genes: G_CUI61128__46__1 [CUI61128.1]

12. N-Acetyl-D-glucosamine(anhydrous)N-Acetylmuramyl beta -1,4-N-acetylglucosaminidase (AGMH)
   N-Acetyl-D-glucosamine(anhydrous)N-Acetylmuramic acid + H2O => N-Acetyl-D-glucosamine + 1,6-anhydrous-N-Acetylmuramate  (cytoplasm)
   Genes: G_CUJ29207__46__1 [CUJ29207.1]

13. N-Acetyl-D-glucosamine(anhydrous)N-Acetylmuramyl-tetrapeptide beta -1,4-N-acetylglucosaminidase (AGM4PH)
   N-Acetyl-D-glucosamine(anhydrous)N-Acetylmuramyl-tetrapeptide + H2O => N-Acetyl-D-glucosamine + 1,6-anhydrous-N-Acetylmuramyl-tetrapeptide  (cytoplasm)
   Genes: G_CUJ29207__46__1 [CUJ29207.1]

14. Anhydrous-N-Acetylmuramyl-tetrapeptide L,D-carboxypeptidase (AM4PCP)
   1,6-anhydrous-N-Acetylmuramyl-tetrapeptide + H2O => 1,6-anhydrous-N-Acetylmuramyl-tripeptide + D-Alanine  (cytoplasm)
   Genes: G_CUI47058__46__1 [CUI47058.1]

15. Anhydrous-N-Acetylmuramyl-tetrapeptide amidase (AM4PA)
   1,6-anhydrous-N-Acetylmuramyl-tetrapeptide + H2O => L-alanine-D-glutamate-meso-2,6-diaminoheptanedioate-D-alanine + 1,6-anhydrous-N-Acetylmuramate  (cytoplasm)
   Genes: G_CUI61128__46__1 [CUI61128.1]

16. Tetrapeptide L,D-carboxypeptidase (4PCP)
   L-alanine-D-glutamate-meso-2,6-diaminoheptanedioate-D-alanine + H2O => D-Alanine + L-alanine-D-glutamate-meso-2,6-diaminoheptanedioate  (cytoplasm)
   Genes: G_CUI47058__46__1 [CUI47058.1]

17. UDP-N-acetylmuramate:L-alanyl-gamma-D-glutamyl-meso-diaminopimelate-D-alanine ligase (UM4PL)
   UDP-N-acetylmuramate + ATP + L-alanine-D-glutamate-meso-2,6-diaminoheptanedioate-D-alanine => H+ + ADP + Phosphate + UDP-N-acetylmuramoyl-L-alanyl-D-gamma-glutamyl-meso-2,6-diaminopimelate-D-alanine  (cytoplasm)
   Genes: G_CUJ41384__46__1 [CUJ41384.1]

18. UDP-N-acetylmuramoyl-L-alanyl-D-gamma-glutamyl-meso-2,6-diaminopimelate-D-alanine L,D-carboxypeptidase (UM4PCP)
   UDP-N-acetylmuramoyl-L-alanyl-D-gamma-glutamyl-meso-2,6-diaminopimelate-D-alanine + H2O => UDP-N-acetylmuramoyl-L-alanyl-D-gamma-glutamyl-meso-2,6-diaminopimelate + D-Alanine  (cytoplasm)
   Genes: G_CUI47058__46__1 [CUI47058.1]

19. N-Acetyl-D-glucosamine(anhydrous)N-Acetylmuramyl-tetrapeptide amidase (AGM4PA)
   N-Acetyl-D-glucosamine(anhydrous)N-Acetylmuramyl-tetrapeptide + H2O => L-alanine-D-glutamate-meso-2,6-diaminoheptanedioate-D-alanine + N-Acetyl-D-glucosamine(anhydrous)N-Acetylmuramic acid  (cytoplasm)
   Genes: G_CUI61128__46__1 [CUI61128.1]

20. N-Acetyl-D-glucosamine(anhydrous)N-Acetylmuramyl-tetrapeptide amidase (periplasm) (AGM4PApp)
   H2O + N-Acetyl-D-glucosamine(anhydrous)N-Acetylmuramyl-tetrapeptide => L-alanine-D-glutamate-meso-2,6-diaminoheptanedioate-D-alanine + N-Acetyl-D-glucosamine(anhydrous)N-Acetylmuramic acid  (periplasm)
   Genes: G_CUJ42585__46__1 [CUJ42585.1] or G_CUI85945__46__1 [CUI85945.1] or G_CUI76812__46__1 [CUI76812.1]

21. Tetrapeptide L,D-carboxypeptidase (periplasm) (4PCPpp)
   H2O + L-alanine-D-glutamate-meso-2,6-diaminoheptanedioate-D-alanine => L-alanine-D-glutamate-meso-2,6-diaminoheptanedioate + D-Alanine  (periplasm)
   Genes: G_CUI85295__46__1 [CUI85295.1]

22. Tripeptide (LalaDgluMdap) transport via ABC system (periplasm) (3PEPTabcpp)
   L-alanine-D-glutamate-meso-2,6-diaminoheptanedioate [periplasm] + ATP [cytoplasm] + H2O [cytoplasm] => H+ [cytoplasm] + ADP [cytoplasm] + Phosphate [cytoplasm] + L-alanine-D-glutamate-meso-2,6-diaminoheptanedioate [cytoplasm]
   Genes: (G_CUI83890__46__1 [CUI83890.1] and G_CUI83877__46__1 [CUI83877.1]) or G_CUI99402__46__1 [CUI99402.1] or (G_CUI83858__46__1 [CUI83858.1] and G_CUI51765__46__1 [CUI51765.1] and G_CUI80053__46__1 [CUI80053.1])

23. GlcNAc-anhMurNAc transport in via proton symport (periplasm) (AGMt2pp)
   H+ [periplasm] + N-Acetyl-D-glucosamine(anhydrous)N-Acetylmuramic acid [periplasm] => H+ [cytoplasm] + N-Acetyl-D-glucosamine(anhydrous)N-Acetylmuramic acid [cytoplasm]
   Genes: G_CUJ05945__46__1 [CUJ05945.1]

24. N-Acetyl-D-glucosamine(anhydrous)N-Acetylmuramyl-tetrapeptide L,D-carboxypeptidase (periplasmic) (AGM4PCPpp)
   H2O + N-Acetyl-D-glucosamine(anhydrous)N-Acetylmuramyl-tetrapeptide => N-Acetyl-D-glucosamine(anhydrous)N-Acetylmuramyl-tripeptide + D-Alanine  (periplasm)
   Genes: G_CUI85295__46__1 [CUI85295.1]

25. GlcNAc-anhMurNAc tripeptide transport in via proton symport (periplasm) (AGM3Pt2pp)
   H+ [periplasm] + N-Acetyl-D-glucosamine(anhydrous)N-Acetylmuramyl-tripeptide [periplasm] => H+ [cytoplasm] + N-Acetyl-D-glucosamine(anhydrous)N-Acetylmuramyl-tripeptide [cytoplasm]
   Genes: G_CUJ05945__46__1 [CUJ05945.1]

26. N-Acetyl-D-glucosamine(anhydrous)N-Acetylmuramyl-tripeptide amidase (periplasm) (AGM3PApp)
   H2O + N-Acetyl-D-glucosamine(anhydrous)N-Acetylmuramyl-tripeptide => L-alanine-D-glutamate-meso-2,6-diaminoheptanedioate + N-Acetyl-D-glucosamine(anhydrous)N-Acetylmuramic acid  (periplasm)
   Genes: G_CUJ42585__46__1 [CUJ42585.1] or G_CUI85945__46__1 [CUI85945.1] or G_CUI76812__46__1 [CUI76812.1]

27. Murein D,D-endopeptidase (murein4px4p) (periplasm) (MDDEP1pp)
   H2O + Two disacharide linked murein units, tetrapeptide corsslinked tetrapeptide (A2pm->D-ala) (middle of chain) => Two linked disacharide tetrapeptide murein units (uncrosslinked, middle of chain)  (periplasm)
   Genes: G_CUI85295__46__1 [CUI85295.1] or G_CUI48234__46__1 [CUI48234.1] or G_CUJ18025__46__1 [CUJ18025.1] or G_CUJ19080__46__1 [CUJ19080.1]

28. Murein lytic transglycosylase (murein4p4p) (periplasm) (MLTGY1pp)
   Two linked disacharide tetrapeptide murein units (uncrosslinked, middle of chain) => 2 N-Acetyl-D-glucosamine(anhydrous)N-Acetylmuramyl-tetrapeptide  (periplasm)
   Genes: G_CUJ26671__46__1 [CUJ26671.1] or G_CUJ22550__46__1 [CUJ22550.1] or G_CUJ20405__46__1 [CUJ20405.1] or G_CUJ45079__46__1 [CUJ45079.1]

29. Murein D,D-endopeptidase (murein3px4p) (periplasm) (MDDEP2pp)
   Two disacharide linked murein units, tripeptide crosslinked tetrapeptide (A2pm->D-ala) (middle of chain) + H2O => Two linked disacharide tetrapeptide and tripeptide murein units (uncrosslinked, middle of chain)  (periplasm)
   Genes: G_CUI85295__46__1 [CUI85295.1] or G_CUI48234__46__1 [CUI48234.1] or G_CUJ18025__46__1 [CUJ18025.1] or G_CUJ19080__46__1 [CUJ19080.1]

30. Murein lytic transglycosylase (murein4p3p) (periplasm) (MLTGY2pp)
   Two linked disacharide tetrapeptide and tripeptide murein units (uncrosslinked, middle of chain) => N-Acetyl-D-glucosamine(anhydrous)N-Acetylmuramyl-tetrapeptide + N-Acetyl-D-glucosamine(anhydrous)N-Acetylmuramyl-tripeptide  (periplasm)
   Genes: G_CUJ26671__46__1 [CUJ26671.1] or G_CUJ22550__46__1 [CUJ22550.1] or G_CUJ20405__46__1 [CUJ20405.1] or G_CUJ45079__46__1 [CUJ45079.1]

31. Murein L,D-endopeptidase (murein3px3p) (periplasm) (MLDEP1pp)
   H2O + Two disacharide linked murein units, tripeptide crosslinked tripeptide (A2pm->A2pm) (middle of chain) => Two linked disacharide tripeptide murein units (uncrosslinked, middle of chain)  (periplasm)
   Genes: G_CUI48234__46__1 [CUI48234.1] or G_CUI85295__46__1 [CUI85295.1]

32. Murein lytic transglycosylase (murein3p3p) (periplasm) (MLTGY3pp)
   Two linked disacharide tripeptide murein units (uncrosslinked, middle of chain) => 2 N-Acetyl-D-glucosamine(anhydrous)N-Acetylmuramyl-tripeptide  (periplasm)
   Genes: G_CUJ26671__46__1 [CUJ26671.1] or G_CUJ22550__46__1 [CUJ22550.1] or G_CUJ20405__46__1 [CUJ20405.1] or G_CUJ45079__46__1 [CUJ45079.1]

Genes: G_CUI47058__46__1, G_CUI83890__46__1, G_CUI83877__46__1, G_CUI99402__46__1, G_CUI83858__46__1, G_CUI51765__46__1, G_CUI80053__46__1, G_CUJ05945__46__1, G_CUJ42585__46__1, G_CUI85945__46__1, G_CUI76812__46__1, G_CUI85295__46__1, G_CUJ29207__46__1, G_CUJ26671__46__1, G_CUJ22550__46__1, G_CUJ20405__46__1, G_CUJ45079__46__1, G_CUI48234__46__1, G_CUJ18025__46__1, G_CUJ23884__46__1, G_CUJ19080__46__1, G_CUJ41384__46__1, G_CUI61128__46__1, G_CUI53584__46__1, G_CUJ19064__46__1